One subsystem of Path2Models BMID000000142344, a genome-scale metabolic model of Solibacillus silvestris (strain StLB046): 7 reactions and 5 genes.
The model assigns no subsystems; reactions are grouped by the KEGG pathway of their KEGG reaction, so a group may be only a fragment of its pathway. Arrows are two-way because the pipeline did not curate directions.

1. 5,6-Dihydrouracil amidohydrolase, EC 3.5.2.2
   H2O + 5,6-dihydrouracil <-> H(+) + N-carbamoyl-beta-alaninate  (intracellular)
   Genes: SSIL_0759

2. 4-aminobutanal:NAD+ 1-oxidoreductase, EC 1.2.1.-, 1.2.1.19, 1.2.1.3
   H2O + 4-ammoniobutanal + NAD(+) <-> 2 H(+) + NADH(2-) + 4-aminobutanoate  (intracellular)
   Genes: SSIL_3579

3. 3-Oxopropanoate:NAD+ oxidoreductase (decarboxylating, CoA-acetylating), EC 1.2.1.-, 1.2.1.18, 1.2.1.27
   CoA + 3-oxopropanoate + NAD(+) <-> NADH(2-) + CO(2) + acetyl-CoA(4-)  (intracellular)
   Genes: SSIL_0758

4. 3-Oxopropanoate:NADP+ oxidoreductase (decarboxylating, CoA-acetylating), EC 1.2.1.-, 1.2.1.18
   CO(2) + acetyl-CoA(4-) + NADPH <-> CoA + 3-oxopropanoate + NADP(+)  (intracellular)
   Genes: SSIL_0758

5. L-aspartate 1-carboxy-lyase (beta-alanine-forming), EC 4.1.1.11, 4.1.1.15
   H(+) + L-aspartate(1-) <-> CO(2) + beta-alanine zwitterion  (intracellular)
   Genes: SSIL_2693

6. (R)-Pantoate:beta-alanine ligase (AMP-forming), EC 6.3.2.1
   H(+) + diphosphate(3-) + AMP + (R)-pantothenate <-> beta-alanine zwitterion + ATP + (R)-pantoate  (intracellular)
   Genes: SSIL_2694

7. 3-aminopropanal:NAD+ oxidoreductase, EC 1.2.1.-, 1.2.1.19, 1.2.1.3, 1.2.1.5, 1.2.1.8
   H2O + 3-ammoniopropanal + NAD(+) <-> 2 H(+) + NADH(2-) + beta-alanine zwitterion  (intracellular)
   Genes: SSIL_3579

Genes: SSIL_0759, SSIL_3579, SSIL_0758, SSIL_2694, SSIL_2693

Subsystem: beta-Alanine metabolism